Path2Models BMID000000140563: Streptomycin biosynthesis
Organism: Kineococcus radiotolerans (strain ATCC BAA-149 / DSM 14245 / SRS30216)
20 reactions and 17 genes.
The model assigns no subsystems; reactions are grouped by the KEGG pathway of their KEGG reaction, so a group may be only a fragment of its pathway. Arrows are two-way because the pipeline did not curate directions.

1. ATP:D-glucose 6-phosphotransferase, EC 2.7.1.1, 2.7.1.2
   H(+) + beta-D-glucose 6-phosphate(2-) + ADP ⇌ ATP + D-glucopyranose  (intracellular)
   Genes: Krad_0112 or Krad_1071 or Krad_2160 or Krad_3238 or Krad_3239

2. 1D-myo-inositol-3-phosphate lyase (isomerizing), EC 5.5.1.4
   beta-D-glucose 6-phosphate(2-) ⇌ 1D-myo-inositol 3-phosphate(2-)  (intracellular)
   Genes: Krad_3509 or MetaCyc_GI4N_3277_MONOMER

3. 1D-myo-Inositol 3-phosphate phosphohydrolase, EC 3.1.3.25
   H2O + 1D-myo-inositol 3-phosphate(2-) ⇌ myo-inositol + phosphate  (intracellular)
   Genes: Krad_1553 or Krad_2135 or MetaCyc_GI4N_89_MONOMER

4. myo-Inositol:NAD+ 2-oxidoreductase, EC 1.1.1.18
   H(+) + NADH(2-) + 2,4,6/3,5-pentahydroxycyclohexanone ⇌ myo-inositol + NAD(+)  (intracellular)
   Genes: Krad_0031 or Krad_0276 or Krad_4051 or Krad_4156

5. dTDP-4-dehydro-6-deoxy-D-glucose 3,5-epimerase, EC 5.1.3.13
   dTDP-4-dehydro-6-deoxy-L-mannose(2-) ⇌ dTDP-4-dehydro-6-deoxy-alpha-D-glucose  (intracellular)
   Genes: Krad_0571 or MetaCyc_GI4N_1668_MONOMER

6. dTDPglucose 4,6-hydro-lyase, EC 4.2.1.46
   H2O + dTDP-4-dehydro-6-deoxy-alpha-D-glucose ⇌ dTDP-alpha-D-glucose  (intracellular)

7. dTTP:alpha-D-glucose-1-phosphate thymidylyltransferase, EC 2.7.7.24, 2.7.7.33
   H(+) + diphosphate(3-) + dTDP-alpha-D-glucose ⇌ H(+) + dTTP(3-) + alpha-D-glucose 1-phosphate(2-)  (intracellular)

8. alpha-D-Glucose 1-phosphate 1,6-phosphomutase, EC 5.4.2.2, 5.4.2.5
   beta-D-glucose 6-phosphate(2-) ⇌ alpha-D-glucose 1-phosphate(2-)  (intracellular)
   Genes: Krad_0143

9. ATP:1D-1-guanidino-3-amino-1,3-dideoxy-scyllo-inositol 6-phosphotransferase, EC 2.7.1.-
   H(+) + 1D-3-amino-1-guanidino-1,3-dideoxy-scyllo-inositol 6-phosphate + ADP ⇌ ATP + 1D-3-ammmonio-1-guanidiniumyl-1,3-dideoxy-scyllo-inositol(2+)  (intracellular)

10. 1D-1-Guanidino-3-amino-1,3-dideoxy-scyllo-inositol:pyruvate aminotransferase, EC 2.6.1.56
   pyruvate + 1D-3-ammmonio-1-guanidiniumyl-1,3-dideoxy-scyllo-inositol(2+) ⇌ L-alanine zwitterion + 1D-1-guanidiniumyl-1-deoxy-3-dehydro-scyllo-inositol(1+)  (intracellular)

11. R08843
   2 H(+) + 1D-1-guanidiniumyl-1-deoxy-3-dehydro-scyllo-inositol(1+) ⇌ 1-guanidiniumyl-1-deoxy-scyllo-inositol(1+)  (intracellular)

12. 1-Guanidino-1-deoxy-scyllo-inositol-4-phosphate 4-phosphohydrolase, EC 3.1.3.40
   H2O + 1-guanidino-1-deoxy-scyllo-inositol 4-phosphate(1-) ⇌ 1-guanidiniumyl-1-deoxy-scyllo-inositol(1+) + phosphate  (intracellular)

13. ATP:streptomycin 6-phosphotransferase, EC 2.7.1.72
   H(+) + streptomycin 6-phosphate(1+) + ADP ⇌ streptomycin(3+) + ATP  (intracellular)

14. Streptomycin-6-phosphate phosphohydrolase, EC 3.1.3.39
   H2O + streptomycin 6-phosphate(1+) ⇌ streptomycin(3+) + phosphate  (intracellular)

15. dTDP-L-dihydrostreptose:streptidine-6-phosphate dihydrostreptosyltransferase, EC 2.4.2.27
   H(+) + dTDP + O-(1->4)-alpha-L-dihydrostreptosylstreptidine 6-phosphate zwitterion ⇌ streptidine 6-phosphate + dTDP-L-dihydrostreptose(2-)  (intracellular)

16. R05547
   1D-3-amino-1-guanidino-1,3-dideoxy-scyllo-inositol 6-phosphate + L-argininium(1+) ⇌ L-ornithinium(1+) + streptidine 6-phosphate  (intracellular)

17. L-Arginine:1-amino-1-deoxy-scyllo-inositol-4-phosphate amindinotransferase, EC 2.1.4.2
   L-ornithinium(1+) + 1-guanidino-1-deoxy-scyllo-inositol 4-phosphate(1-) ⇌ 1-ammonio-1-deoxy-scyllo-inositol 4-phosphate(1-) + L-argininium(1+)  (intracellular)

18. ATP:1-amino-1-deoxy-scyllo-inositol 4-phosphotransferase, EC 2.7.1.65
   H(+) + 1-ammonio-1-deoxy-scyllo-inositol 4-phosphate(1-) + ADP ⇌ 1-ammonio-1-deoxy-scyllo-inositol + ATP  (intracellular)

19. R05516
   dTDP-6-deoxy-beta-L-mannose ⇌ dTDP-L-dihydrostreptose(2-)  (intracellular)

20. dTDP-6-deoxy-L-talose:NADP+ 4-oxidoreductase, EC 1.1.1.133, 1.1.1.134
   H(+) + dTDP-4-dehydro-6-deoxy-L-mannose(2-) + NADPH ⇌ NADP(+) + dTDP-6-deoxy-beta-L-mannose  (intracellular)